Pathway: Biotin metabolism - Arsenophonus apicola aApi_AU
KEGG pathway aapc00780
Organism: Arsenophonus apicola aApi_AU (Prokaryotes > Bacteria > Enterobacteria > Arsenophonus)
Derived from the reference map by orthology, which does not show that the pathway is active here.
Only part of this genome's gene assignments is listed here.
Class: Metabolism > Metabolism of cofactors and vitamins

[Pimeloyl-ACP biosynthesis, BioC-BioH pathway, malonyl-ACP => pimeloyl-ACP (module M00572, complete in this genome)]
(1) Malonyl-[acyl-carrier protein] => Malonyl-[acp] methyl ester. S-Adenosyl-L-methionine + Malonyl-[acyl-carrier protein] <=> S-Adenosyl-L-homocysteine + Malonyl-[acp] methyl ester (R09543, EC 2.1.1.197). Catalysed by malonyl-CoA O-methyltransferase: bioC (QG404_09560).
(2) Malonyl-[acp] methyl ester => 3-Ketoglutaryl-[acp] methyl ester. Malonyl-[acp] methyl ester + Malonyl-[acyl-carrier protein] <=> 3-Ketoglutaryl-[acp] methyl ester + CO2 + Acyl-carrier protein (R10115, EC 2.3.1.179, 2.3.1.41). Catalysed by 3-oxoacyl-[acyl-carrier-protein] synthase I: fabB (QG404_06155); 3-oxoacyl-[acyl-carrier-protein] synthase II: fabF (QG404_06995).
(3) 3-Ketoglutaryl-[acp] methyl ester => 3-Hydroxyglutaryl-[acp] methyl ester. 3-Ketoglutaryl-[acp] methyl ester + NADPH + H+ <=> 3-Hydroxyglutaryl-[acp] methyl ester + NADP+ (R10116, EC 1.1.1.100). Catalysed by 3-oxoacyl-[acyl-carrier protein] reductase: fabG (QG404_06985).
(4) 3-Hydroxyglutaryl-[acp] methyl ester => Enoylglutaryl-[acp] methyl ester. 3-Hydroxyglutaryl-[acp] methyl ester <=> Enoylglutaryl-[acp] methyl ester + H2O (R10117, EC 4.2.1.59). Catalysed by 3-hydroxyacyl-[acyl-carrier-protein] dehydratase: fabZ (QG404_03800).
(5) Enoylglutaryl-[acp] methyl ester => Glutaryl-[acp] methyl ester. Enoylglutaryl-[acp] methyl ester + NADPH + H+ <=> Glutaryl-[acp] methyl ester + NADP+ (R10118, EC 1.3.1.10). Catalysed by enoyl-[acyl-carrier protein] reductase I: fabI (QG404_08010).
(6) Glutaryl-[acp] methyl ester => 3-Ketopimeloyl-[acp] methyl ester. Glutaryl-[acp] methyl ester + Malonyl-[acyl-carrier protein] <=> 3-Ketopimeloyl-[acp] methyl ester + CO2 + Acyl-carrier protein (R10119, EC 2.3.1.179, 2.3.1.41). Catalysed by 3-oxoacyl-[acyl-carrier-protein] synthase I: fabB; 3-oxoacyl-[acyl-carrier-protein] synthase II: fabF.
(7) 3-Ketopimeloyl-[acp] methyl ester => 3-Hydroxypimeloyl-[acp] methyl ester. 3-Ketopimeloyl-[acp] methyl ester + NADPH + H+ <=> 3-Hydroxypimeloyl-[acp] methyl ester + NADP+ (R10120, EC 1.1.1.100). Catalysed by 3-oxoacyl-[acyl-carrier protein] reductase: fabG.
(8) 3-Hydroxypimeloyl-[acp] methyl ester => Enoylpimeloyl-[acp] methyl ester. 3-Hydroxypimeloyl-[acp] methyl ester <=> Enoylpimeloyl-[acp] methyl ester + H2O (R10121, EC 4.2.1.59). Catalysed by 3-hydroxyacyl-[acyl-carrier-protein] dehydratase: fabZ.
(9) Enoylpimeloyl-[acp] methyl ester => Pimeloyl-[acyl-carrier protein] methyl ester. Enoylpimeloyl-[acp] methyl ester + NADPH + H+ <=> Pimeloyl-[acyl-carrier protein] methyl ester + NADP+ (R10122, EC 1.3.1.10). Catalysed by enoyl-[acyl-carrier protein] reductase I: fabI.
(10) Pimeloyl-[acyl-carrier protein] methyl ester => Pimeloyl-[acyl-carrier protein]. Pimeloyl-[acyl-carrier protein] methyl ester + H2O <=> Pimeloyl-[acyl-carrier protein] + Methanol (R09725, EC 3.1.1.85). Catalysed by pimeloyl-[acyl-carrier protein] methyl ester esterase: bioH (QG404_01785).

[Biotin biosynthesis, pimeloyl-ACP/CoA => biotin (module M00123, complete in this genome)]
(1) Pimeloyl-[acyl-carrier protein] => 8-Amino-7-oxononanoate. Pimeloyl-[acyl-carrier protein] + L-Alanine <=> 8-Amino-7-oxononanoate + Acyl-carrier protein + CO2 (R10124, EC 2.3.1.47). Catalysed by 8-amino-7-oxononanoate synthase: bioF (QG404_09565).
(2) New starting compound: Pimeloyl-CoA => 8-Amino-7-oxononanoate. Pimeloyl-CoA + L-Alanine <=> 8-Amino-7-oxononanoate + CoA + CO2 (R03210, EC 2.3.1.47). Catalysed by 8-amino-7-oxononanoate synthase: bioF.
(3) 8-Amino-7-oxononanoate => 7,8-Diaminononanoate. S-Adenosyl-L-methionine + 8-Amino-7-oxononanoate <=> S-Adenosyl-4-methylthio-2-oxobutanoate + 7,8-Diaminononanoate (R03231, EC 2.6.1.62). Catalysed by adenosylmethionine---8-amino-7-oxononanoate aminotransferase: bioA (QG404_09575).
(4) 7,8-Diaminononanoate => Dethiobiotin. ATP + 7,8-Diaminononanoate + CO2 <=> ADP + Orthophosphate + Dethiobiotin (R03182, EC 6.3.3.3). Catalysed by dethiobiotin synthetase: bioD (QG404_08450), bioD (QG404_09555).
(5) Dethiobiotin => Biotin. Dethiobiotin + Sulfur donor + 2 S-Adenosyl-L-methionine + 2 e- + 2 H+ <=> Biotin + 2 L-Methionine + 2 5'-Deoxyadenosine (R01078, EC 2.8.1.6). Catalysed by biotin synthase: bioB (QG404_09570).

[Further reactions]
8-Amino-7-(carboxyamino)nonanoate => Dethiobiotin. 8-Amino-7-(carboxyamino)nonanoate + ATP <=> Dethiobiotin + ADP + Orthophosphate (R12934, EC 6.3.3.3). Catalysed by dethiobiotin synthetase: bioD.
Biotin => Biotinyl-5'-AMP. ATP + Biotin <=> Diphosphate + Biotinyl-5'-AMP (R01074, EC 6.3.4.15). Catalysed by BirA family transcriptional regulator, biotin operon repressor / biotin---[acetyl-CoA-carboxylase] ligase: birA (QG404_13905).
Biotinyl-5'-AMP => Holo-[carboxylase]. Biotinyl-5'-AMP + Apo-[carboxylase] <=> AMP + Holo-[carboxylase] (R05145, EC 6.3.4.15). Catalysed by BirA family transcriptional regulator, biotin operon repressor / biotin---[acetyl-CoA-carboxylase] ligase: birA.

[Modules complete in this genome]
Biotin biosynthesis, pimeloyl-ACP/CoA => biotin (M00123)
Pimeloyl-ACP biosynthesis, BioC-BioH pathway, malonyl-ACP => pimeloyl-ACP (M00572)
